One subsystem of AGORA2 Escherichia coli P0299438 9, a genome-scale metabolic model of Escherichia coli P0299438 9, version 2.01: 185 reactions and 4 genes.

- 1-hydroxy S-ibuprofen-glucuronide + Water => 1-hydroxy S-ibuprofen + D-glucuronate + proton in the cytosol. 1-hydroxy S-ibuprofen beta-glucuronidase, encoded by 1116044.3.1757_56.peg.
- 1-OH-midazolam-glucuronide + Water => 1-OH-midazolam + D-glucuronate in the cytosol. 1-OH-midazolam-glucuronide beta-glucuronidase, encoded by 1116044.3.1757_56.peg.
- 2-hydroxy-atorvastatin-acyl-glucuronide + Water => 2-hydroxy-atorvastatin-acid / ortho-hydroxy-atorvastatin acid + D-glucuronate + proton in the cytosol. 2-hydroxy-atorvastatin-acyl-glucuronide beta-glucuronidase, encoded by 1116044.3.1757_56.peg.
- 2-hydroxy-atorvastatin-lactone-glucuronide + Water => 2-hydroxy-atorvastatin-lactone / ortho-hydroxy-atorvastatin lactone + D-glucuronate in the cytosol. 2-hydroxy-atorvastatin-lactone-glucuronide beta-glucuronidase, encoded by 1116044.3.1757_56.peg.
- 2-hydroxy S-ibuprofen-glucuronide + Water => 2-hydroxy-S-ibuprofen + D-glucuronate + proton in the cytosol. 2-hydroxy-S-ibuprofen beta-glucuronidase, encoded by 1116044.3.1757_56.peg.
- 2-Hydroxy Carbamazepine Glucuronide + Water => 2-Hydroxycarbamazepine + D-glucuronate in the cytosol. 2-Hydroxy Carbamazepine Glucuronide beta-glucuronidase, encoded by 1116044.3.1757_56.peg.
- 2-Hydroxymetronidazole Glucuronide + Water => 2-Hydroxymetronidazole + D-glucuronate in the cytosol. 2-Hydroxymetronidazole Glucuronide beta-glucuronidase, encoded by 1116044.3.1757_56.peg.
- 3-hydroxy S-ibuprofen-glucuronide + Water => 3-hydroxy S-ibuprofen + D-glucuronate + proton in the cytosol. 3-hydroxy S-ibuprofen beta-glucuronidase, encoded by 1116044.3.1757_56.peg.
- 3-Hydroxy Carbamazepine Glucuronide + Water => 3-Hydroxycarbamazepine + D-glucuronate in the cytosol. 3-Hydroxy Carbamazepine Glucuronide beta-glucuronidase, encoded by 1116044.3.1757_56.peg.
- 3-Hydroxydesloratadine Glucuronide + Water => 3-Hydroxydesloratadine + D-glucuronate in the cytosol. 3-Hydroxydesloratadine Glucuronide beta-glucuronidase, encoded by 1116044.3.1757_56.peg.
- 3-Hydroxy N-Desethylamiodarone Glucuronide (3-Hydroxy_MDEA_Glc) (M15) + Water => 3-Hydroxy N-Desethylamiodarone (3-Hydroxy_MDEA) (M8) + D-glucuronate in the cytosol. 3-Hydroxy N-Desethylamiodarone Glucuronide (3-Hydroxy_MDEA_Glc) (M15) beta-glucuronidase, encoded by 1116044.3.1757_56.peg.
- 3-Hydroxymorphinan O-Glucuronide + Water => 3-Hydroxymorphinan + D-glucuronate in the cytosol. 3-Hydroxymorphinan O-Glucuronide beta-glucuronidase, encoded by 1116044.3.1757_56.peg.
- 4-Dehydroxytempol 1-O-Glucuronide + Water => 4-Dehydroxytempol + D-glucuronate + proton in the cytosol. 4-Dehydroxytempol 1-O-Glucuronide beta-glucuronidase, encoded by 1116044.3.1757_56.peg.
- 4-OH-midazolam-glucuronide + Water => 4-OH-midazolam + D-glucuronate in the cytosol. 4-OH-midazolam-glucuronide beta-glucuronidase, encoded by 1116044.3.1757_56.peg.
- 4-Hydroxydiclofenac Glucuronide + Water => 4-Hydroxydiclofenac + D-glucuronate + proton in the cytosol. 4-Hydroxydiclofenac Glucuronide beta-glucuronidase, encoded by 1116044.3.1757_56.peg.
- 4-Hydroxybenzyl Ketoprofen Glucuronide + Water => 4-Hydroxybenzyl Ketoprofen + D-glucuronate + proton in the cytosol. 4-Hydroxybenzyl Ketoprofen Glucuronide beta-glucuronidase, encoded by 1116044.3.1757_56.peg.
- 4-Hydroxy Levamisole Glucuronide + Water => 4-Hydroxy Levamisole (M1) + D-glucuronate in the cytosol. 4-Hydroxy Levamisole Glucuronide beta-glucuronidase, encoded by 1116044.3.1757_56.peg.
- 4-Hydroxymethamphetamine Glucuronide + Water => 4-Hydroxymethamphetamine + D-glucuronate + proton in the cytosol. 4-Hydroxymethamphetamine Glucuronide beta-glucuronidase, encoded by 1116044.3.1757_56.peg.
- 4-Hydroxypropranolol Glucuronide + Water => 4-Hydroxypropanolol + D-glucuronate in the cytosol. 4-Hydroxypropranolol Glucuronide beta-glucuronidase, encoded by 1116044.3.1757_56.peg.
- 4-Hydroxy Triazolam Glucuronide + Water => 4-Hydroxytriazolam + D-glucuronate in the cytosol. 4-Hydroxy Triazolam Glucuronide beta-glucuronidase, encoded by 1116044.3.1757_56.peg.
- 4-Hydroxyvoriconazole Glucuronide + Water => 4-Hydroxyvoriconazole + D-glucuronate + proton in the cytosol. 4-Hydroxyvoriconazole Glucuronide beta-glucuronidase, encoded by 1116044.3.1757_56.peg.
- 5,6-Dihydro-5-fluorouracil + Nicotinamide adenine dinucleotide phosphate <=> 5-Fluorouracil + proton + Nicotinamide adenine dinucleotide phosphate - reduced in the cytosol. Dihydrouracil Dehydrogenase (NADP) (5,6-dihydro-fluorouracil), encoded by 1116044.3.2271_36.peg.
- 5-hydroxy-fluvastatin-glucuronide + Water => 5-hydroxy-fluvastatin + D-glucuronate in the cytosol. 5-hydroxy-fluvastatin-glucuronide beta-glucuronidase, encoded by 1116044.3.1757_56.peg.
- 5-Hydroxy-Sulfapyridine-O-Glucuronide + Water => 5-Hydroxy-Sulfapyridine + D-glucuronate + proton in the cytosol. 5-Hydroxy-Sulfapyridine-O-Glucuronide beta-glucuronidase, encoded by 1116044.3.1757_56.peg.
- 6-beta-OH-gliclazide-glucuronide + Water => 6-beta-OH-gliclazide + D-glucuronate in the cytosol. 6-beta-OH-gliclazide-glucuronide beta-glucuronidase, encoded by 1116044.3.1757_56.peg.
- 6-hydroxy-fluvastatin-glucuronide + Water => 6-hydroxy-fluvastatin + D-glucuronate in the cytosol. 6-hydroxy-fluvastatin-glucuronide beta-glucuronidase, encoded by 1116044.3.1757_56.peg.
- 7-beta-OH-gliclazide-glucuronide + Water => 7-beta-OH-gliclazide + D-glucuronate in the cytosol. 7-beta-OH-gliclazide beta-glucuronidase, encoded by 1116044.3.1757_56.peg.
- 7-hydroxy-Efavirenz Glucuronide + Water => 7-hydroxy-Efavirenz + D-glucuronate + proton in the cytosol. 7-hydroxy-Efavirenz Glucuronide beta-glucuronidase, encoded by 1116044.3.1757_56.peg.
- 8,14-Dihydroxyefavirenz Glucuronide + Water => 8,14-Dihydroxyefavirenz + D-glucuronate + proton in the cytosol. 8 14-Dihydroxyefavirenz Glucuronide beta-glucuronidase, encoded by 1116044.3.1757_56.peg.
- 8-hydroxy-Efavirenz Glucuronide + Water => 8-hydroxy-Efavirenz + D-glucuronate + proton in the cytosol. 8-hydroxy-Efavirenz Glucuronide beta-glucuronidase, encoded by 1116044.3.1757_56.peg.
- 5-Aminosalicylic Acid (Mesalamine) + Acetyl-CoA => N-Acetyl-5-Aminosalicylic Acid + Coenzyme A in the cytosol. 5-aminosalicylic acid acetylation, encoded by 1116044.3.3690_48.peg.
- Acetaminophen glucuronide + Water => acetaminophen/ paracetamol + D-glucuronate in the cytosol. Acetaminophen glucuronide beta-glucuronidase, encoded by 1116044.3.1757_56.peg.
- Acetaminophen Glucuronide + Water => acetaminophen/ paracetamol + D-glucuronate in the cytosol. Acetaminophen Glucuronide beta-glucuronidase, encoded by 1116044.3.1757_56.peg.
- Acetyl 4-Aminobenzoylglycine Glucuronide + Water => Acetyl 4-Aminobenzoylglycine + D-glucuronate in the cytosol. Acetyl 4-Aminobenzoylglycine Glucuronide beta-glucuronidase, encoded by 1116044.3.1757_56.peg.
- O2 [periplasm] + R788 (Fostamatinib) [periplasm] => Carbon dioxide [periplasm] + proton [cytosol] + hydrogenphosphate [cytosol] + R406 [periplasm]. Glycerone Phosphate Phosphohydrolase (Fostamatinib), periplasmatic, no gene assigned.
- 4-Hydroxyalprazolam Glucuronide + Water => 4-Hydroxyalprazolam + D-glucuronate in the cytosol. 4-Hydroxyalprazolam Glucuronide beta-glucuronidase, encoded by 1116044.3.1757_56.peg.
- Alpha-Hydroxyalprazolam Glucuronide + Water => Alpha-Hydroxyalprazolam + D-glucuronate in the cytosol. Alpha-Hydroxyalprazolam Glucuronide beta-glucuronidase, encoded by 1116044.3.1757_56.peg.
- Desmethylalfentanil Glucuronide (AM14 Glucuronide) + Water => Desmethylalfentanil (AM14) + D-glucuronate + proton in the cytosol. Desmethylalfentanil Glucuronide (AM14 Glucuronide) beta-glucuronidase, encoded by 1116044.3.1757_56.peg.
- AM1c-glucuronide (cyclosporine) + Water => AM1c (cyclosporine) + D-glucuronate in the cytosol. AM1c-glucuronide (cyclosporine) beta-glucuronidase, encoded by 1116044.3.1757_56.peg.
- N-(4-Hydroxyphenyl)Propanamide Glucuronide (AM5 Glucuronide) + Water => N-(4-Hydroxyphenyl)Propanamide (AM5) + D-glucuronate + proton in the cytosol. N-(4-Hydroxyphenyl)Propanamide Glucuronide (AM5 Glucuronide) beta-glucuronidase, encoded by 1116044.3.1757_56.peg.
- Desmethylnoralfentanil Glucuronide (AM6 Glucuronide) + Water => Desmethylnoralfentanil (AM6) + D-glucuronate + proton in the cytosol. Desmethylnoralfentanil Glucuronide (AM6 Glucuronide) beta-glucuronidase, encoded by 1116044.3.1757_56.peg.
- Carboxylamiodarone Glucuronide (M19) + Water => Carboxylamiodarone (M12) + D-glucuronate + proton in the cytosol. Carboxylamiodarone Glucuronide (M19) beta-glucuronidase, encoded by 1116044.3.1757_56.peg.
- Amiodarone Glucuronide (M16) + Water => Amiodarone + D-glucuronate + proton in the cytosol. Amiodarone Glucuronide (M16) beta-glucuronidase, encoded by 1116044.3.1757_56.peg.
- Amantadine M6 Glucuronide + Water => Oxidation Product Of M3 M6 + D-glucuronate in the cytosol. Amantadine M6 Glucuronide beta-glucuronidase, encoded by 1116044.3.1757_56.peg.
- 4-Aminobenzoylglycine Glucuronide + Water => 4-Aminobenzoylglycine + D-glucuronate in the cytosol. 4-Aminobenzoylglycine Glucuronide beta-glucuronidase, encoded by 1116044.3.1757_56.peg.
- atorvastatin-acyl-glucuronide / G2 => atorvastatin-lactone + D-glucuronate in the cytosol. atorvastatin-acyl-glucuronide / G2 beta-glucuronidase, encoded by 1116044.3.1757_56.peg.
- atorvastatin-ether-glucuronide -G1 + 2 Water => atorvastatin-acid + 2 D-glucuronate in the cytosol. atorvastatin-ether-glucuronide -G1 beta-glucuronidase, encoded by 1116044.3.1757_56.peg.
- atorvastatin-lactone-ether-glucuronide / G3 + Water => atorvastatin-lactone + D-glucuronate in the cytosol. atorvastatin-lactone-ether-glucuronide / G3 beta-glucuronidase, encoded by 1116044.3.1757_56.peg.
- Bis-(P-Hydroxy-Phenyl)-Pyridyl-2-Methane Glucuronide + Water => (Bis-(P-Hydroxyphenyl)-Pyridyl-2-Methane + D-glucuronate + proton in the cytosol. Bis-(P-Hydroxy-Phenyl)-Pyridyl-2-Methane Glucuronide beta-glucuronidase, encoded by 1116044.3.1757_56.peg.
- BILR M10 + Water => BILR 355 + D-glucuronate + proton in the cytosol. BILR M10 beta-glucuronidase, encoded by 1116044.3.1757_56.peg.
- BILR M12 + Water => BILR M7 + D-glucuronate + proton in the cytosol. BILR M12 beta-glucuronidase, encoded by 1116044.3.1757_56.peg.
- BILR M15 + Water => BILR M14 + D-glucuronate + proton in the cytosol. BILR M15 beta-glucuronidase, encoded by 1116044.3.1757_56.peg.
- BILR M16 + Water => BILR 355 + D-glucuronate + proton in the cytosol. BILR M16 beta-glucuronidase, encoded by 1116044.3.1757_56.peg.
- Bosentan Glucuronide + Water => Bosentan + D-glucuronate + proton in the cytosol. Bosentan Glucuronide beta-glucuronidase, encoded by 1116044.3.1757_56.peg.
- Benzoic Acid Glucuronide + Water => benzoate + D-glucuronate + proton in the cytosol. Benzoic Acid Glucuronide beta-glucuronidase, encoded by 1116044.3.1757_56.peg.
- Chloramphenicol [periplasm] + proton [cytosol] + Nicotinamide adenine dinucleotide phosphate - reduced [cytosol] <=> Water [cytosol] + Nicotinamide adenine dinucleotide phosphate [cytosol] + Nitrosochloramphenicol [periplasm]. Chloramphenicol Microbiota nitroreduction, periplasmatic, no gene assigned.
- S-carboxy ibuprofen glucuronide + Water => S-carboxy ibuprofen + D-glucuronate + proton in the cytosol. S-carboxy ibuprofen beta-glucuronidase, encoded by 1116044.3.1757_56.peg.
- Carbamazepine Glucuronide + Water => Carbamazepine + D-glucuronate in the cytosol. Carbamazepine Glucuronide beta-glucuronidase, encoded by 1116044.3.1757_56.peg.
- 4 proton [cytosol] + 0.5 O2 [cytosol] + Ubiquinol-8 [cytosol] => Water [cytosol] + 4 proton [periplasm] + Ubiquinone-8 [cytosol]. Cytochrome Cbb3 oxidase (Ubiquinol), periplasmatic, no gene assigned.
- CD6168 Glucuronide + Water => CD6168 + D-glucuronate + 2 proton in the cytosol. CD6168 Glucuronide beta-glucuronidase, encoded by 1116044.3.1757_56.peg.
- Chloramphenicol 3-Glucuronide + Water => Chloramphenicol + D-glucuronate in the cytosol. Chloramphenicol 3-Glucuronide beta-glucuronidase, encoded by 1116044.3.1757_56.peg.
- Carboxycelecoxib Glucuronide + Water => Carboxycelecoxib + D-glucuronate + proton in the cytosol. Carboxycelecoxib Glucuronide beta-glucuronidase, encoded by 1116044.3.1757_56.peg.
- Celecoxib Glucuronide + Water => Celecoxib + D-glucuronate in the cytosol. Celecoxib Glucuronide beta-glucuronidase, encoded by 1116044.3.1757_56.peg.
- Clopidogrel Acyl-Beta-D-Glucuronide + Water => Clopidogrel Carboxylic Acid + D-glucuronate in the cytosol. Clopidogrel Acyl-Beta-D-Glucuronide beta-glucuronidase, encoded by 1116044.3.1757_56.peg.
- cerivastatin-M1-glucuronide + Water => cerivastatin-M1 + D-glucuronate in the cytosol. cerivastatin-M1-glucuronide beta-glucuronidase, encoded by 1116044.3.1757_56.peg.
- cerivastatin-M23-glucuronide + Water => cerivastatin-M23 + D-glucuronate in the cytosol. cerivastatin-M23-glucuronide beta-glucuronidase, encoded by 1116044.3.1757_56.peg.
- Clonazepam [periplasm] + 3 proton [cytosol] + 3 Nicotinamide adenine dinucleotide phosphate - reduced [cytosol] <=> 7-Aminoclonazepam [periplasm] + 2 Water [cytosol] + 3 Nicotinamide adenine dinucleotide phosphate [cytosol]. Clonazepam Microbiota nitroreduction, periplasmatic, no gene assigned.
- Deaminated Amiodarone Glucuronide (M14) + Water => Deaminated Amiodarone (M5) + D-glucuronate in the cytosol. Deaminated Amiodarone Glucuronide (M14) beta-glucuronidase, encoded by 1116044.3.1757_56.peg.
- Diclofenac Acyl Glucuronide + Water => Diclofenac + D-glucuronate + proton in the cytosol. Diclofenac Acyl Glucuronide beta-glucuronidase, encoded by 1116044.3.1757_56.peg.
- Di-N-Desethylamiodarone Glucuronide Conjugate (DDEA_Glc) + Water => Di-N-Desethylamiodarone (DDEA) + D-glucuronate in the cytosol. Di-N-Desethylamiodarone Glucuronide Conjugate (DDEA_Glc) beta-glucuronidase, encoded by 1116044.3.1757_56.peg.
- Desmethylastemozole Glucuronide + Water => Desmethylastemizole + D-glucuronate in the cytosol. Desmethylastemozole Glucuronide beta-glucuronidase, encoded by 1116044.3.1757_56.peg.
- Digoxin 16-Glucuronide + Water => Digoxin + D-glucuronate + proton in the cytosol. Digoxin 16-Glucuronide beta-glucuronidase, encoded by 1116044.3.1757_56.peg.
- Deleobuvir Glucuronide + Water => Deleobuvir + D-glucuronate + 2 proton in the cytosol. Deleobuvir Glucuronide beta-glucuronidase, encoded by 1116044.3.1757_56.peg.
- Donepezil Metabolite M11 + Water => 6-O-Desmethyldonepezil + D-glucuronate in the cytosol. Donepezil Metabolite M11 beta-glucuronidase, encoded by 1116044.3.1757_56.peg.
- Donepezil Metabolite M12 + Water => 5-O-Desmethyl Donepezil + D-glucuronate in the cytosol. Donepezil Metabolite M12 beta-glucuronidase, encoded by 1116044.3.1757_56.peg.
- Donepezil Metabolite M13 + Water => Donepezil Metabolite M9 + D-glucuronate in the cytosol. Donepezil Metabolite M13 beta-glucuronidase, encoded by 1116044.3.1757_56.peg.
- Donepezil Metabolite M14 + Water => Donepezil Metabolite M9 + D-glucuronate in the cytosol. Donepezil Metabolite M14 beta-glucuronidase, encoded by 1116044.3.1757_56.peg.
- Etravarine Dihydroxylated Glucuronide + Water => Etravarine Dihydroxylated (M4, M5, M6) + D-glucuronate + proton in the cytosol. Etravarine Dihydroxylated Glucuronide beta-glucuronidase, encoded by 1116044.3.1757_56.peg.
- Dihydroxyvoriconazole Glucuronide + Water => Dihydroxyvoriconazole + D-glucuronate + proton in the cytosol. Dihydroxyvoriconazole Glucuronide beta-glucuronidase, encoded by 1116044.3.1757_56.peg.
- Dextrorphan O-Glucuronide + Water => Dextrorphan + D-glucuronate + proton in the cytosol. Dextrorphan O-Glucuronide beta-glucuronidase, encoded by 1116044.3.1757_56.peg.
- Efavirenz Glucuronide + Water => Efavirenz + D-glucuronate + proton in the cytosol. Efavirenz Glucuronide beta-glucuronidase, encoded by 1116044.3.1757_56.peg.
- Eltrombopag Glucuronide (M2) + Water => Eltrombopag + D-glucuronate + proton in the cytosol. Eltrombopag Glucuronide (M2) beta-glucuronidase, encoded by 1116044.3.1757_56.peg.
- Eltrombopag M4 (Glucuronide Conjugate) + Water => D-glucuronate + proton + Sb_Y (Intermediate Of M4) in the cytosol. Eltrombopag M4 (Glucuronide Conjugate) beta-glucuronidase, encoded by 1116044.3.1757_56.peg.
- 17beta-estradiol 3-glucosiduronic acid + Water => Estradiol c + D-glucuronate + proton in the cytosol. Estradiol-17-glucuronide beta-glucuronidase, encoded by 1116044.3.1757_56.peg.
- 16-Glucuronide-estriol + Water => Estriol c + D-glucuronate + proton in the cytosol. Estriol-16-glucuronide beta-glucuronidase, encoded by 1116044.3.1757_56.peg.
- estrone 3-glucosiduronic acid + Water => Estrone cytosol + D-glucuronate + proton in the cytosol. Estrone-3-glucuronide beta-glucuronidase, encoded by 1116044.3.1757_56.peg.
- Ezetimibe Glucuronide + Water => Ezetimibe + D-glucuronate in the cytosol. Ezetimibe Glucuronide beta-glucuronidase, encoded by 1116044.3.1757_56.peg.
- 5-Fluorocytosine + Water + proton => 5-Fluorouracil + Ammonium in the cytosol. Cytosine Deaminase (5-Fluorocytosine), encoded by 1116044.3.853.peg.
- 5-Fluorocytosine + Water + proton => 5-Fluorouracil + Ammonium in the periplasm. Cytosine Deaminase (5-Fluorocytosine), periplasmatic, no gene assigned.
- fluvstatin-glucuronide + Water => fluvastatin + D-glucuronate in the cytosol. fluvstatin-glucuronide beta-glucuronidase, encoded by 1116044.3.1757_56.peg.
- des-isopropyl-dihydro-fluvastatin-tetranor-glucuronide + Water => des-isopropyl-dihydro-fluvastatin-tetranor + D-glucuronate in the cytosol. des-isopropyl-dihydro-fluvastatin-tetranor-glucuronide beta-glucuronidase, encoded by 1116044.3.1757_56.peg.
- Galantamine Glucuronide + Water => D-glucuronate + Galantamine in the cytosol. Galantamine Glucuronide beta-glucuronidase, encoded by 1116044.3.1757_56.peg.
- Gemfibrozil 1-O-Beta-Glucuronide + Water => D-glucuronate + Gemfibrozil + proton in the cytosol. Gemfibrozil 1-O-Beta-Glucuronide beta-glucuronidase, encoded by 1116044.3.1757_56.peg.
- M3 Glucuronide + Water => D-glucuronate + Gemfibrozil M3 (Benzoic Acid Metabolite) + proton in the cytosol. M3 Glucuronide beta-glucuronidase, encoded by 1116044.3.1757_56.peg.
- M2 Glucuronide + Water => D-glucuronate + Gemfibrozil M2 (Benzyl Alcohol Metabolite) + proton in the cytosol. M2 Glucuronide beta-glucuronidase, encoded by 1116044.3.1757_56.peg.
- M1 Glucuronide + Water => D-glucuronate + Gemfibrozil M1 (4-Ring Hydroxylated Metabolite) + proton in the cytosol. M1 Glucuronide beta-glucuronidase, encoded by 1116044.3.1757_56.peg.
- glucuronide-thiomethyl-acetaminophen conjugate + Water => D-glucuronate + thiomethyl-conjugate-acetaminophen in the cytosol. glucuronide-thiomethyl-acetaminophen conjugate beta-glucuronidase, encoded by 1116044.3.1757_56.peg.
- ATP [cytosol] + Water [cytosol] + potassium [periplasm] => ADP [cytosol] + proton [periplasm] + potassium [cytosol] + hydrogenphosphate [cytosol]. H+/K+ Gastric/Non-Gastric P-ATPase And ABC ATPase, periplasmatic (EC 3.6.3.10, 3.6.3.12), no gene assigned.
- Water + Hesperetin 3,7-Diglucuronide => D-glucuronate + Hesperetin 7-O-Glucuronide (Aglycone Of Hesperidin) in the cytosol. Hesperetin 3 7-Diglucuronide beta-glucuronidase, encoded by 1116044.3.1757_56.peg.
- Water + Hesperetin 7-O-Glucuronide (Aglycone Of Hesperidin) => D-glucuronate + Hesperetin in the cytosol. Hesperetin 7-O-Glucuronide (Aglycone Of Hesperidin) beta-glucuronidase, encoded by 1116044.3.1757_56.peg.
- Water + Hesperetin 3,7-Diglucuronide => D-glucuronate + Hesperetin 3-O-Glucuronide (Aglycone Of Hesperidin) in the cytosol. Hesperetin 3 7-Diglucuronide beta-glucuronidase, encoded by 1116044.3.1757_56.peg.
- Water + Hesperetin 3-O-Glucuronide (Aglycone Of Hesperidin) => D-glucuronate + Hesperetin in the cytosol. Hesperetin 3-O-Glucuronide (Aglycone Of Hesperidin) beta-glucuronidase, encoded by 1116044.3.1757_56.peg.
- Water + Hesperetin 3-O-Glucuronide 7-Sulfate => D-glucuronate + proton + Hesperetin 7-O-Sulfate in the cytosol. Hesperetin 3-O-Glucuronide 7-Sulfate beta-glucuronidase, encoded by 1116044.3.1757_56.peg.
- Water + Hesperetin 7-O-Glucuronide 3-Sulfate => D-glucuronate + proton + Hesperetin 3-O-Sulfate in the cytosol. Hesperetin 7-O-Glucuronide 3-Sulfate beta-glucuronidase, encoded by 1116044.3.1757_56.peg.
- Water + ibuprofen acyl glucuronide => D-glucuronate + proton + ibuprofen-S in the cytosol. ibuprofen acyl glucuronide beta-glucuronidase, encoded by 1116044.3.1757_56.peg.
- Water + Indomethacin Glucuronide => D-glucuronate + proton + Indomethacin in the cytosol. Indomethacin Glucuronide beta-glucuronidase, encoded by 1116044.3.1757_56.peg.
- Water + Indanyl Glucuronide M1 => D-glucuronate + proton + Indinavir in the cytosol. Indanyl Glucuronide M1 beta-glucuronidase, encoded by 1116044.3.1757_56.peg.
- Acetyl-CoA + Isoniazid <=> N-Acetylisoniazid + Coenzyme A in the cytosol. 5-aminosalicylic acid acetylation, encoded by 1116044.3.3690_48.peg.
- Water + Isosorbide 5-Mononitrate 2-Beta-D-Glucuronide => D-glucuronate + Isosorbide 5-Mononitrate in the cytosol. Isosorbide 5-Mononitrate 2-Beta-D-Glucuronide beta-glucuronidase, encoded by 1116044.3.1757_56.peg.
- Water + Ketoprofen Glucuronide => D-glucuronate + proton + Ketoprofen (2-(3-Benzoylphenyl)Propionic Acid) in the cytosol. Ketoprofen Glucuronide beta-glucuronidase, encoded by 1116044.3.1757_56.peg.
- Water + Losartan-N1-glucuronide => D-glucuronate + proton + Losartan in the cytosol. Losartan-N1-glucuronide beta-glucuronidase, encoded by 1116044.3.1757_56.peg.
- Water + Losartan-M4 (glucuronide derivative) => D-glucuronate + proton + Losartan-E3174/ losartan-M6 in the cytosol. Losartan-M4 (glucuronide derivative) beta-glucuronidase, encoded by 1116044.3.1757_56.peg.
- Water + Losartan-N2-glucuronide / Losartan-M7 => D-glucuronate + proton + Losartan in the cytosol. Losartan-N2-glucuronide / Losartan-M7 beta-glucuronidase, encoded by 1116044.3.1757_56.peg.
- Water + Midazolam-Glucuronide => D-glucuronate + proton + Midazolam in the cytosol. Midazolam-glucuronide beta-glucuronidase, encoded by 1116044.3.1757_56.peg.
- Water + Midazolam Glucuronide => D-glucuronate + Midazolam in the cytosol. Midazolam Glucuronide beta-glucuronidase, encoded by 1116044.3.1757_56.peg.
- Water + Misonidazole Glucuronide => D-glucuronate + Misonidazole in the cytosol. Misonidazole Glucuronide beta-glucuronidase, encoded by 1116044.3.1757_56.peg.
- Water + Morphine 3-Glucuronide => D-glucuronate + proton + Morphine in the cytosol. Morphine 3-Glucuronide beta-glucuronidase, encoded by 1116044.3.1757_56.peg.
- Water + Morphine 6-Glucuronide => D-glucuronate + proton + Morphine in the cytosol. Morphine 6-Glucuronide beta-glucuronidase, encoded by 1116044.3.1757_56.peg.
- Water + Metronidazole Beta-D-Glucuronide => D-glucuronate + Metronidazole in the cytosol. Metronidazole Beta-D-Glucuronide beta-glucuronidase, encoded by 1116044.3.1757_56.peg.
- Water + Nisoldipine (M5) Glucuronide => D-glucuronate + proton + Nisoldipine (M5) in the cytosol. Nisoldipine (M5) Glucuronide beta-glucuronidase, encoded by 1116044.3.1757_56.peg.
- Water + proton + Norverapamil Glucuronide => D-glucuronate + Norverapamil in the cytosol. Norverapamil Glucuronide beta-glucuronidase, encoded by 1116044.3.1757_56.peg.
- Norverapamil [cytosol] => Norverapamil [periplasm]. beta-glucuronidase reaction product export Norverapamil, periplasmatic, no gene assigned.
- 3 proton [periplasm] + 3 Nicotinamide adenine dinucleotide phosphate - reduced [cytosol] + Nitrazepam, Benzalin, Neozepam [periplasm] <=> 7-Amino Nitrozepam [periplasm] + 2 Water [periplasm] + 3 Nicotinamide adenine dinucleotide phosphate [cytosol]. Nitrazepam Microbiota nitroreduction, periplasmatic, no gene assigned.
- N-Hydroxylated Phenacetin Glucuronide + Water => N-Hydroxylated Phenacetin + D-glucuronate in the cytosol. N-Hydroxylated Phenacetin Glucuronide beta-glucuronidase, encoded by 1116044.3.1757_56.peg.
- Water + O-Desmethylepigalantamine Glucuronide => D-glucuronate + O-Desmethylepigalantamine in the cytosol. O-Desmethylepigalantamine Glucuronide beta-glucuronidase, encoded by 1116044.3.1757_56.peg.
- Water + O-Desmethylgalantamine Glucuronide => D-glucuronate + O-Desmethylgalantamine in the cytosol. O-Desmethylgalantamine Glucuronide beta-glucuronidase, encoded by 1116044.3.1757_56.peg.
- Water + Etravarine Monohydroxylated Glucuronide (M7) => D-glucuronate + proton + Etravarine Monohydroxylated (M1, M2, M3) in the cytosol. Etravarine Monohydroxylated Glucuronide (M7) beta-glucuronidase, encoded by 1116044.3.1757_56.peg.
- Water + Phenobarbital O-Glucuronide => D-glucuronate + P-Hydroxyphenobarbital in the cytosol. Phenobarbital O-Glucuronide beta-glucuronidase, encoded by 1116044.3.1757_56.peg.
- Water + 3-(3-Hydroxyphenyl)Propionate Glucuronide => D-glucuronate + p-hydroxyphenylpropionic acid in the cytosol. 3-(3-Hydroxyphenyl)Propionate Glucuronide beta-glucuronidase, encoded by 1116044.3.1757_56.peg.
- Water + Phenacetin Glucuronide => N-Hydroxylated Phenacetin + D-glucuronate in the cytosol. Phenacetin Glucuronide beta-glucuronidase, encoded by 1116044.3.1757_56.peg.
- Water + Probenecid Acyl Beta-D-Glucuronide => D-glucuronate + proton + Probenecid in the cytosol. Probenecid Acyl Beta-D-Glucuronide beta-glucuronidase, encoded by 1116044.3.1757_56.peg.
- Water + Prontosil Glucuronide => D-glucuronate + Prontosil in the cytosol. Prontosil Glucuronide beta-glucuronidase, encoded by 1116044.3.1757_56.peg.
- Water + Propranolol Glucuronide => D-glucuronate + Propranolol in the cytosol. Propranolol Glucuronide beta-glucuronidase, encoded by 1116044.3.1757_56.peg.
- Water + Paroxetine Mii Glucuronide => D-glucuronate + proton + Paroxetine Mii in the cytosol. Paroxetine Mii Glucuronide beta-glucuronidase, encoded by 1116044.3.1757_56.peg.
- Water + Paroxetine Mi Glucuronide => D-glucuronate + proton + Paroxetine Mi in the cytosol. Paroxetine Mi Glucuronide beta-glucuronidase, encoded by 1116044.3.1757_56.peg.
- 2 Water + pitavastatin-glucuronide => 2 D-glucuronate + 2 proton + pitavastatin in the cytosol. pitavastatin-glucuronide beta-glucuronidase, encoded by 1116044.3.1757_56.peg.
- Water + pravastatin glucuronide => D-glucuronate + pravastatin in the cytosol. pravastatin glucuronide beta-glucuronidase, encoded by 1116044.3.1757_56.peg.
- Water + Lactam N-Glucuronide Of R406 => D-glucuronate + proton + R406 in the cytosol. Lactam N-Glucuronide Of R406 beta-glucuronidase, encoded by 1116044.3.1757_56.peg.
- Water + Glucuronide R529 => D-glucuronate + proton + R529 in the cytosol. Glucuronide R529 beta-glucuronidase, encoded by 1116044.3.1757_56.peg.
- Water + regorafenib-N-ß-glucuronide => D-glucuronate + proton + Regorafenib in the cytosol. Regorafenib-glucuronide beta-glucuronidase, encoded by 1116044.3.1757_56.peg.
- Water + Repaglinide Acyl-Beta-D-Glucuronide => D-glucuronate + proton + Repaglinide in the cytosol. Repaglinide Acyl-Beta-D-Glucuronide beta-glucuronidase, encoded by 1116044.3.1757_56.peg.
- Water + SKF 104557 Carbamyl Glucuronide => Carbon dioxide + D-glucuronate + proton + SKF 104557 (N-Despropyl Ropinirole) in the cytosol. SKF 104557 Carbamyl Glucuronide beta-glucuronidase, encoded by 1116044.3.1757_56.peg.
- Water + SKF 96990 Glucuronide => D-glucuronate + SKF 96990 in the cytosol. SKF 96990 Glucuronide beta-glucuronidase, encoded by 1116044.3.1757_56.peg.
- Water + SKF 89124 Glucuronide => D-glucuronate + Hydroxy Ropinirole in the cytosol. SKF 89124 Glucuronide beta-glucuronidase, encoded by 1116044.3.1757_56.peg.
- 2 Water + rosuvastatin-glucuronide => 2 D-glucuronate + 2 proton + rosuvastatin in the cytosol. rosuvastatin-glucuronide beta-glucuronidase, encoded by 1116044.3.1757_56.peg.
- R-6-Hydroxywarfarin Glucuronate + Water => R-6-Hydroxywarfarin + D-glucuronate + 2 proton in the cytosol. R-6-Hydroxywarfarin Glucuronate beta-glucuronidase, encoded by 1116044.3.1757_56.peg.
- R-7-Hydroxy Warfarin Glucuronate + Water => R-7-Hydroxywarfarin + D-glucuronate + 2 proton in the cytosol. R-7-Hydroxy Warfarin Glucuronate beta-glucuronidase, encoded by 1116044.3.1757_56.peg.
- R-8-Hydroxywarfarin Glucuronate + Water => R-8-Hydroxywarfarin + D-glucuronate + 2 proton in the cytosol. R-8-Hydroxywarfarin Glucuronate beta-glucuronidase, encoded by 1116044.3.1757_56.peg.
- Water + SCH 488128 => Ezetimibe + D-glucuronate in the cytosol. SCH 488128 beta-glucuronidase, encoded by 1116044.3.1757_56.peg.
- Water + SCH 57871 Glucuronide => D-glucuronate + SCH 57871 in the cytosol. SCH 57871 Glucuronide beta-glucuronidase, encoded by 1116044.3.1757_56.peg.
- 2-Demethylmenaquinol 8 [cytosol] + selenate [periplasm] => 2-Demethylmenaquinone 8 [cytosol] + Water [periplasm] + selenite [periplasm]. Selenate reductase (2-demethylmenaquinone), periplasmatic, no gene assigned.
- Menaquinol 8 [cytosol] + selenate [periplasm] => Water [periplasm] + Menaquinone 8 [cytosol] + selenite [periplasm]. Selenate reductase (Menaquinol), periplasmatic, no gene assigned.
- Water + Nw 1689 Acyl Glucuronide => D-glucuronate + proton + Nw 1689 (N-Dealkylated Safinamide) in the cytosol. Nw 1689 Acyl Glucuronide beta-glucuronidase, encoded by 1116044.3.1757_56.peg.
- Water + Sulfathiazole Glucuronide => D-glucuronate + Sulfathiazole in the cytosol. Sulfathiazole Glucuronide beta-glucuronidase, encoded by 1116044.3.1757_56.peg.
- Water + simvastatin-acyl-glucuronide => D-glucuronate + proton + simvastatin dihydroxy acid form in the cytosol. simvastatin-acyl-glucuronide beta-glucuronidase, encoded by 1116044.3.1757_56.peg.
- Water + 2-Sulfamoylacetylphenol Glucuronide => D-glucuronate + proton + 2-Sulfamoylacetylphenol in the cytosol. 2-Sulfamoylacetylphenol Glucuronide beta-glucuronidase, encoded by 1116044.3.1757_56.peg.
- Water + SN38 glucuronide => D-glucuronate + proton + SN-38 in the cytosol. SN38 glucuronide beta-glucuronidase, encoded by 1116044.3.1757_56.peg.
- Water + Sulfinpyrazone Glucuronide => D-glucuronate + Sulfinpyrazone in the cytosol. Sulfinpyrazone Glucuronide beta-glucuronidase, encoded by 1116044.3.1757_56.peg.
- Water + Sulfinpyrazone Sulfone Glucuronide => D-glucuronate + Sulfinpyrazone Sulfone in the cytosol. Sulfinpyrazone Sulfone Glucuronide beta-glucuronidase, encoded by 1116044.3.1757_56.peg.
- Water + Sitagliptin M3 (Ether Glucuronide Conjugate Of A Hydroxylated Derivative) => D-glucuronate + Sitagliptin in the cytosol. Sitagliptin M3 (Ether Glucuronide Conjugate Of A Hydroxylated Derivative) beta-glucuronidase, encoded by 1116044.3.1757_56.peg.
- Water + proton + Sitagliptin M4 (N-Carbomyl Glucuronide Conjugate) => Carbon dioxide + D-glucuronate + Sitagliptin in the cytosol. Sitagliptin M4 (N-Carbomyl Glucuronide Conjugate) beta-glucuronidase, encoded by 1116044.3.1757_56.peg.
- S-4-Hydroxywarfarin Glucuronate + Water => S-4-Hydroxywarfarin + D-glucuronate + 2 proton in the cytosol. S-4-Hydroxywarfarin Glucuronate beta-glucuronidase, encoded by 1116044.3.1757_56.peg.
- S-6-Hydroxywarfarin Glucuronate + Water => S-6-Hydroxywarfarin + D-glucuronate + 2 proton in the cytosol. S-6-Hydroxywarfarin Glucuronate beta-glucuronidase, encoded by 1116044.3.1757_56.peg.
- Water + N-(2-Methyl-3-Chlorophenyl)-Anthranilic Acid => D-glucuronate + proton + Tolfenamic Acid in the cytosol. N-(2-Methyl-3-Chlorophenyl)-Anthranilic Acid beta-glucuronidase, encoded by 1116044.3.1757_56.peg.
- Water + Troglitazone Glucuronide => D-glucuronate + Troglitazone in the cytosol. Troglitazone Glucuronide beta-glucuronidase, encoded by 1116044.3.1757_56.peg.
- 2 proton [periplasm] + Nicotinamide adenine dinucleotide - reduced [cytosol] + Nicotinamide adenine dinucleotide phosphate [cytosol] => 2 proton [cytosol] + Nicotinamide adenine dinucleotide [cytosol] + Nicotinamide adenine dinucleotide phosphate - reduced [cytosol]. NAD(P) transhydrogenase, periplasmatic (EC 1.6.1.1), no gene assigned.
- Water + N-(2-Hydroxymethyl-3-Chlorophenyl)-Anthranilic Acid => D-glucuronate + proton + Tolfenamic Acid 2 in the cytosol. N-(2-Hydroxymethyl-3-Chlorophenyl)-Anthranilic Acid beta-glucuronidase, encoded by 1116044.3.1757_56.peg.
- Water + N-(2-Hydroxymethyl-3-Chloro-4-Hydroxyphenyl)-Anthranilic Acid => D-glucuronate + proton + Tolfenamic Acid 2A in the cytosol. N-(2-Hydroxymethyl-3-Chloro-4-Hydroxyphenyl)-Anthranilic Acid beta-glucuronidase, encoded by 1116044.3.1757_56.peg.
- Water + N-(2-Formyl-3-Chlorophenyl) Anthranilic Acid => D-glucuronate + proton + Tolfenamic Acid 3 in the cytosol. N-(2-Formyl-3-Chlorophenyl) Anthranilic Acid beta-glucuronidase, encoded by 1116044.3.1757_56.peg.
- Water + Tolfenamic Acid M4A => D-glucuronate + proton + Tolfenamic Acid 1A in the cytosol. Tolfenamic Acid M4A beta-glucuronidase, encoded by 1116044.3.1757_56.peg.
- Water + N-(2-Methyl-3- Chloro-4-Hydroxyphenyl)-Anthranilic Acid => D-glucuronate + proton + Tolfenamic Acid 1A in the cytosol. N-(2-Methyl-3- Chloro-4-Hydroxyphenyl)-Anthranilic Acid beta-glucuronidase, encoded by 1116044.3.1757_56.peg.
- Water + Tolfenamic Acid M5A => D-glucuronate + Tolfenamic Acid 1B in the cytosol. Tolfenamic Acid M5A beta-glucuronidase, encoded by 1116044.3.1757_56.peg.
- Water + Tolfenamic Acid M5B => D-glucuronate + N-(2-Methyl-3-Chloro-5-Hydroxyphenyl)-Anthranilic Acid in the cytosol. Tolfenamic Acid M5B beta-glucuronidase, encoded by 1116044.3.1757_56.peg.
- Water + N-(2-Methyl-3-Chloro-5-Hydroxyphenyl)-Anthranilic Acid => D-glucuronate + proton + Tolfenamic Acid 1B in the cytosol. N-(2-Methyl-3-Chloro-5-Hydroxyphenyl)-Anthranilic Acid beta-glucuronidase, encoded by 1116044.3.1757_56.peg.
- Water + N-(2-Carboxy-3-Chlorophenyl)-Anthranilic Acid => D-glucuronate + proton + Tolfenamic Acid 4 in the cytosol. N-(2-Carboxy-3-Chlorophenyl)-Anthranilic Acid beta-glucuronidase, encoded by 1116044.3.1757_56.peg.
- Water + N-(2-Methyl-3-Chloro-4-Metoxyphenyl)-Anthranilic Acid => D-glucuronate + proton + Tolfenamic Acid 1X in the cytosol. N-(2-Methyl-3-Chloro-4-Metoxyphenyl)-Anthranilic Acid beta-glucuronidase, encoded by 1116044.3.1757_56.peg.
- Water + Telmisartan Glucuronide => D-glucuronate + proton + Telmisartan in the cytosol. Telmisartan Glucuronide beta-glucuronidase, encoded by 1116044.3.1757_56.peg.
- Water + Tolcapone N-Acetyl Amino Glucuronide => D-glucuronate + Tolcapone N-Acetyl Amino Metabolite in the cytosol. Tolcapone N-Acetyl Amino Glucuronide beta-glucuronidase, encoded by 1116044.3.1757_56.peg.
- Water + Tolcapone Amine Glucuronide => D-glucuronate + Tolcapone Amine Derivative in the cytosol. Tolcapone Amine Glucuronide beta-glucuronidase, encoded by 1116044.3.1757_56.peg.
- Water + Tolcapone 3-Beta-D-Glucuronide => D-glucuronate + Tolcapone in the cytosol. Tolcapone 3-Beta-D-Glucuronide beta-glucuronidase, encoded by 1116044.3.1757_56.peg.
- Water + Tempol 1-O-Glucuronide And 4-O-Glucoside => D-glucuronate + proton + Tempol 4-O-Glucoside in the cytosol. Tempol 1-O-Glucuronide And 4-O-Glucoside beta-glucuronidase, encoded by 1116044.3.1757_56.peg.
- Water + Tempol 4-O-Glucuronide => D-glucuronate + proton + Tempol Hydroxylamine in the cytosol. Tempol 4-O-Glucuronide beta-glucuronidase, encoded by 1116044.3.1757_56.peg.
- Water + thiomethyl-sulphoxide-acetaminophen-glucuronide => D-glucuronate + thiomethyl-sulphoxide-conjugate-acetaminophen in the cytosol. thiomethyl-sulphoxide-acetaminophen-glucuronide beta-glucuronidase, encoded by 1116044.3.1757_56.peg.
- 2 S-Adenosyl-L-homocysteine + Eltrombopag M3 (Glucuronide Conjugate) + 4 proton + 2 Nicotinamide adenine dinucleotide - reduced => 2 S-Adenosyl-L-methionine + D-glucuronate + 2 Nicotinamide adenine dinucleotide + Sb-611855 (Intermediate Of M3) in the cytosol. Eltrombopag M3 (Glucuronide Conjugate) beta-glucuronidase, encoded by 1116044.3.1757_56.peg.
- S-Adenosyl-L-methionine + glucuronide-conjugate of 3-methoxy-acetaminophen + Water => 3-methoxy-acetaminophen + S-Adenosyl-L-homocysteine + D-glucuronate + proton in the cytosol. glucuronide-conjugate of 3-methoxy-acetaminophen beta-glucuronidase, encoded by 1116044.3.1757_56.peg.

Genes: 1116044.3.1757_56.peg, 1116044.3.2271_36.peg, 1116044.3.3690_48.peg, 1116044.3.853.peg

Subsystem: Drug metabolism